Generated by homology with MetaCyc database (JunGeng/Microbiota-D3), a genome-scale metabolic model of Coprobacillus cateniformis: subsystems with one or two reactions (part 3 of 4)

pyruvate fermentation to ethanol II
- ethanol + NAD+ ⇌ acetaldehyde + NADH + H+ in the system. alcohol dehydrogenase;ethanol dehydrogenase;NAD-dependent alcohol dehydrogenase;ethanol:NAD+ oxidoreductase (EC 1.1.1.1), encoded by adhE [WP_008790054.1].

L-alanine biosynthesis I
- L-alanine ⇌ D-alanine in the system. alanine racemase (EC 5.1.1.1), encoded by vanT [WP_008789816.1] or alr [WP_017143821.1] or WP_117768986.1.

L-alanine degradation I
- L-alanine ⇌ D-alanine in the system. alanine racemase (EC 5.1.1.1), encoded by vanT [WP_008789816.1] or alr [WP_017143821.1] or WP_117768986.1.

anaerobic energy metabolism (invertebrates, cytosol)
- L-alanine ⇌ D-alanine in the system. alanine racemase (EC 5.1.1.1), encoded by vanT [WP_008789816.1] or alr [WP_017143821.1] or WP_117768986.1.
- ADP + phosphoenolpyruvate + H+ → ATP + pyruvate in the system. pyruvate kinase (EC 2.7.1.40), encoded by pyk [WP_008788245.1].

L-alanine degradation IV
- L-alanine + NAD+ + H2O → ammonium + NADH + H+ + pyruvate in the system. alanine dehydrogenase;L-alanine dehydrogenase (EC 1.4.1.1), encoded by WP_117768885.1.

adenine and adenosine salvage I
- adenosine + phosphate ⇌ adenine + alpha-D-ribose-1-phosphate in the system. adenosine phosphorylase (EC 2.4.2.1), encoded by deoD [WP_008790515.1].
- adenine + 5-phospho-alpha-D-ribose 1-diphosphate → AMP + diphosphate in the system. adenine phosphoribosyltransferase (EC 2.4.2.7), encoded by HMPREF0273_RS0102005 [WP_008789829.1].

adenine and adenosine salvage II
- adenine + 5-phospho-alpha-D-ribose 1-diphosphate → AMP + diphosphate in the system. adenine phosphoribosyltransferase (EC 2.4.2.7), encoded by HMPREF0273_RS0102005 [WP_008789829.1].

glyphosate degradation III
- adenine + 5-phospho-alpha-D-ribose 1-diphosphate → AMP + diphosphate in the system. adenine phosphoribosyltransferase (EC 2.4.2.7), encoded by HMPREF0273_RS0102005 [WP_008789829.1].

adenine and adenosine salvage V
- adenosine + phosphate ⇌ adenine + alpha-D-ribose-1-phosphate in the system. adenosine phosphorylase (EC 2.4.2.1), encoded by deoD [WP_008790515.1].

L-cysteine biosynthesis VI (from L-methionine)
- S-adenosyl-L-homocysteine + H2O → adenine + S-ribosyl-L-homocysteine in the system. S-adenosylhomocysteine nucleosidase (EC 3.2.2.9), encoded by HMPREF0273_RS0101160 [WP_008789664.1] or HMPREF0273_RS0103320 [WP_008790551.1].

autoinducer AI-2 biosynthesis I
- S-adenosyl-L-homocysteine + H2O → adenine + S-ribosyl-L-homocysteine in the system. S-adenosylhomocysteine nucleosidase (EC 3.2.2.9), encoded by HMPREF0273_RS0101160 [WP_008789664.1] or HMPREF0273_RS0103320 [WP_008790551.1].

autoinducer AI-2 biosynthesis II (Vibrio)
- S-adenosyl-L-homocysteine + H2O → adenine + S-ribosyl-L-homocysteine in the system. S-adenosylhomocysteine nucleosidase (EC 3.2.2.9), encoded by HMPREF0273_RS0101160 [WP_008789664.1] or HMPREF0273_RS0103320 [WP_008790551.1].

L-cysteine biosynthesis I
- acetyl-CoA + L-serine → O-acetyl-L-serine + CoA in the system. serine acetyltransferase;serine O-acetyltransferase (EC 2.3.1.30), encoded by epsC [WP_008788164.1].
- O-acetyl-L-serine + hydrogen sulfide ⇌ acetate + L-cysteine + H+ in the system. cysteine synthase;L-cysteine synthase;O-acetylserine sulfhydrylase (EC 2.5.1.47), encoded by cysK [WP_008787472.1] or cysK [WP_008788342.1].

L-ornithine biosynthesis I
- 2-oxoglutarate + N-acetyl-L-ornithine ⇌ N-acetyl-L-glutamate 5-semialdehyde + L-glutamate in the system. acetylornithine aminotransferase;acetylornithine transaminase;N-acetylornithine aminotransferase (EC 2.6.1.11), encoded by WP_117769085.1.

L-homocysteine biosynthesis
- O-acetyl-L-homoserine + hydrogen sulfide ⇌ acetate + L-homocysteine + H+ in the system. O-acetylhomoserine sulfhydrylase (EC 2.5.1.49), encoded by WP_008787470.1 or HMPREF0273_RS0101795 [WP_008789788.1].

protein O-glycosylation (Neisseria)
- alpha-D-galactosyl-(1rarr3)-N,N'-diacetyl-alpha-D-bacillosaminyl-diphospho-di-trans,octa-cis-undecaprenol + UDP-alpha-D-galactose → beta-D-galactosyl-(1rarr4)-alpha-D-galactosyl-(1rarr3)-N,N'-diacetyl-alpha-D-bacillosaminyl-diphospho-di-trans,octa-cis-undecaprenol + H+ + UDP in the system. (galactosaminyl)2-N,N'-diacetylbacillosaminyl-alpha1-diphospho-di-trans,octa-cis-undecaprenol synthase, encoded by WP_117769205.1. PMID 21542610.
- UDP-N,N'-diacetylbacillosamine + tri-trans,hepta-cis-undecaprenyl phosphate → N,N'-diacetyl-alpha-D-bacillosaminyl-diphospho-tri-trans,hepta-cis-undecaprenol + UMP in the system. N,N'-diacetylbacilliosaminyl-1-phosphate transferase (EC 2.7.8.36), encoded by WP_117769211.1 or WP_117769247.1. PMID 16618123.

L-valine biosynthesis
- H+ + 2 pyruvate → (S)-2-acetolactate + CO2 in the system. pyruvate:pyruvate acetaldehydetransferase (decarboxylating);alpha-acetolactate synthase;(S)-2-acetolactate synthase (EC 2.2.1.6), encoded by ilvB [WP_008790077.1] or ilvN [WP_008790083.1] or WP_117769191.1.
- (S)-2-acetolactate + NADPH + H+ → (2R)-2,3-dihydroxy-3-methylbutanoate + NADP+ in the system. (R)-2,3-dihydroxy-3-methylbutanoate isomeroreductase;(2R)-2,3-dihydroxy-3-methylbutanoate:NADP+ oxidoreductase (isomerizing) (EC 1.1.1.86), encoded by ilvC [WP_008790082.1].

pyruvate fermentation to (R)-acetoin I
- H+ + 2 pyruvate → (S)-2-acetolactate + CO2 in the system. pyruvate:pyruvate acetaldehydetransferase (decarboxylating);alpha-acetolactate synthase;(S)-2-acetolactate synthase (EC 2.2.1.6), encoded by ilvB [WP_008790077.1] or ilvN [WP_008790083.1] or WP_117769191.1.

pyruvate fermentation to (R)-acetoin II
- H+ + 2 pyruvate → (S)-2-acetolactate + CO2 in the system. pyruvate:pyruvate acetaldehydetransferase (decarboxylating);alpha-acetolactate synthase;(S)-2-acetolactate synthase (EC 2.2.1.6), encoded by ilvB [WP_008790077.1] or ilvN [WP_008790083.1] or WP_117769191.1.

pyruvate fermentation to (S)-acetoin
- H+ + 2 pyruvate → (S)-2-acetolactate + CO2 in the system. pyruvate:pyruvate acetaldehydetransferase (decarboxylating);alpha-acetolactate synthase;(S)-2-acetolactate synthase (EC 2.2.1.6), encoded by ilvB [WP_008790077.1] or ilvN [WP_008790083.1] or WP_117769191.1.

L-lysine fermentation to acetate and butanoate
- acetate + ATP ⇌ acetyl phosphate + ADP in the system. acetate kinase (EC 2.7.2.1), encoded by HMPREF0273_RS0104505 [WP_008787936.1] or HMPREF0273_RS0102985 [WP_008790608.1].
- acetyl-CoA + phosphate ⇌ acetyl phosphate + CoA in the system. phosphate acetyltransferase;phosphotransacetylase (EC 2.3.1.8), encoded by pduL [WP_008790532.1].

acetate and ATP formation from acetyl-CoA I
- acetate + ATP ⇌ acetyl phosphate + ADP in the system. acetate kinase (EC 2.7.2.1), encoded by HMPREF0273_RS0104505 [WP_008787936.1] or HMPREF0273_RS0102985 [WP_008790608.1].
- acetyl-CoA + phosphate ⇌ acetyl phosphate + CoA in the system. phosphate acetyltransferase;phosphotransacetylase (EC 2.3.1.8), encoded by pduL [WP_008790532.1].

glycine degradation (Stickland reaction)
- acetate + ATP ⇌ acetyl phosphate + ADP in the system. acetate kinase (EC 2.7.2.1), encoded by HMPREF0273_RS0104505 [WP_008787936.1] or HMPREF0273_RS0102985 [WP_008790608.1].

methanogenesis from acetate
- acetate + ATP ⇌ acetyl phosphate + ADP in the system. acetate kinase (EC 2.7.2.1), encoded by HMPREF0273_RS0104505 [WP_008787936.1] or HMPREF0273_RS0102985 [WP_008790608.1].
- acetyl-CoA + phosphate ⇌ acetyl phosphate + CoA in the system. phosphate acetyltransferase;phosphotransacetylase (EC 2.3.1.8), encoded by pduL [WP_008790532.1].

purine nucleobases degradation I (anaerobic)
- acetate + ATP ⇌ acetyl phosphate + ADP in the system. acetate kinase (EC 2.7.2.1), encoded by HMPREF0273_RS0104505 [WP_008787936.1] or HMPREF0273_RS0102985 [WP_008790608.1].
- 5-10-METHENYL-THF-GLU-N + H2O ⇌ FORMYL-THF-GLU-N + H+ in the system. methenyl tetrahydrofolate cyclohydrolase;methenyltetrahydrofolate cyclohydrolase;5,10-methenyltetrahydrofolate 5-hydrolase (decyclizing);5,10-methenyl-tetrahydropteroyl-[gamma-Glu] 5-hydrolase (decyclizing) (EC 3.5.4.9), encoded by folD [WP_008790685.1].

pyruvate fermentation to acetate IV
- acetate + ATP ⇌ acetyl phosphate + ADP in the system. acetate kinase (EC 2.7.2.1), encoded by HMPREF0273_RS0104505 [WP_008787936.1] or HMPREF0273_RS0102985 [WP_008790608.1].
- acetyl-CoA + phosphate ⇌ acetyl phosphate + CoA in the system. phosphate acetyltransferase;phosphotransacetylase (EC 2.3.1.8), encoded by pduL [WP_008790532.1].

protein N-glycosylation (bacterial)
- UDP-N,N'-diacetylbacillosamine + tri-trans,hepta-cis-undecaprenyl phosphate → N,N'-diacetyl-alpha-D-bacillosaminyl-diphospho-tri-trans,hepta-cis-undecaprenol + UMP in the system. N,N'-diacetylbacilliosaminyl-1-phosphate transferase (EC 2.7.8.36), encoded by WP_117769211.1 or WP_117769247.1. PMID 16618123.

2-aminoethylphosphonate degradation I
- acetaldehyde + CoA + NAD+ ⇌ acetyl-CoA + NADH + H+ in the system. acetaldehyde dehydrogenase (acylating);acetaldehyde dehydrogenase (acetylating);acylating aldehyde dehydrogenase (EC 1.2.1.10), encoded by adhE [WP_008790054.1].

2-hydroxypenta-2,4-dienoate degradation
- acetaldehyde + CoA + NAD+ ⇌ acetyl-CoA + NADH + H+ in the system. acetaldehyde dehydrogenase (acylating);acetaldehyde dehydrogenase (acetylating);acylating aldehyde dehydrogenase (EC 1.2.1.10), encoded by adhE [WP_008790054.1].

L-threonine degradation IV
- acetaldehyde + CoA + NAD+ ⇌ acetyl-CoA + NADH + H+ in the system. acetaldehyde dehydrogenase (acylating);acetaldehyde dehydrogenase (acetylating);acylating aldehyde dehydrogenase (EC 1.2.1.10), encoded by adhE [WP_008790054.1].

triethylamine degradation
- acetaldehyde + CoA + NAD+ ⇌ acetyl-CoA + NADH + H+ in the system. acetaldehyde dehydrogenase (acylating);acetaldehyde dehydrogenase (acetylating);acylating aldehyde dehydrogenase (EC 1.2.1.10), encoded by adhE [WP_008790054.1].

2-acetamido-4-amino-2,4,6-trideoxy-alpha-D-galactosyl-diphospho-ditrans,octacis-undecaprenol biosynthesis
- UDP-N-acetyl-alpha-D-glucosamine → UDP-2-acetamido-2,6-dideoxy-alpha-D-xylo-hex-4-ulose + H2O in the system. UDP-N-acetylglucosamine 4,6-dehydratase (configuration-retaining);UDP-N-acetylglucosamine C-6 dehydratase (EC 4.2.1.135), encoded by WP_054689687.1. PMID 6286454, 16286454, 21506607.

UDP-N,N'-diacetylbacillosamine biosynthesis
- UDP-N-acetyl-alpha-D-glucosamine → UDP-2-acetamido-2,6-dideoxy-alpha-D-xylo-hex-4-ulose + H2O in the system. UDP-N-acetylglucosamine 4,6-dehydratase (configuration-retaining);UDP-N-acetylglucosamine C-6 dehydratase (EC 4.2.1.135), encoded by WP_054689687.1. PMID 6286454, 16286454, 21506607.

UDP-N-acetyl-alpha-D-fucosamine biosynthesis
- UDP-N-acetyl-alpha-D-glucosamine → UDP-2-acetamido-2,6-dideoxy-alpha-D-xylo-hex-4-ulose + H2O in the system. UDP-N-acetylglucosamine 4,6-dehydratase (configuration-retaining);UDP-N-acetylglucosamine C-6 dehydratase (EC 4.2.1.135), encoded by WP_054689687.1. PMID 6286454, 16286454, 21506607.

UDP-N-acetyl-alpha-D-quinovosamine biosynthesis
- UDP-N-acetyl-alpha-D-glucosamine → UDP-2-acetamido-2,6-dideoxy-alpha-D-xylo-hex-4-ulose + H2O in the system. UDP-N-acetylglucosamine 4,6-dehydratase (configuration-retaining);UDP-N-acetylglucosamine C-6 dehydratase (EC 4.2.1.135), encoded by WP_054689687.1. PMID 6286454, 16286454, 21506607.

UDP-yelosamine biosynthesis
- UDP-N-acetyl-alpha-D-glucosamine → UDP-2-acetamido-2,6-dideoxy-alpha-D-xylo-hex-4-ulose + H2O in the system. UDP-N-acetylglucosamine 4,6-dehydratase (configuration-retaining);UDP-N-acetylglucosamine C-6 dehydratase (EC 4.2.1.135), encoded by WP_054689687.1. PMID 6286454, 16286454, 21506607.

nicotine degradation IV
- pseudooxynicotine + oxygen + H2O → 4-oxo-4-(pyridin-3-yl)butanal + hydrogen peroxide + methylamine in the system. pesudooxynicotine oxidase;pseudooxynicotine oxidase (EC 1.4.3.24), encoded by WP_002286940.1.
- 4-oxo-4-(pyridin-3-yl)butanal + NADP+ + H2O → 4-oxo-4-(3-pyridyl)-butanoate + NADPH + 2 H+ in the system. 3-succinoylsemialdehyde-pyridine dehydrogenase (EC 1.2.1.83), encoded by WP_002286940.1.

fatty acid elongation -- saturated
- 3-Oxoacyl-[acyl-carrier protein] + NADPH + H+ → NADP+ + (R)-3-Hydroxyacyl-[acyl-carrier protein] in the system. NADPH-dependent beta-ketoacyl reductase;(3R)-3-hydroxyacyl-[acyl-carrier protein]:NADP+ oxidoreductase;3-oxoacyl-[ACP] reductase (EC 2.3.1.86, 2.3.1.85, 1.1.1.100), encoded by fabG [WP_008788299.1].

D-serine metabolism
- L-serine → D-serine in the system. serine racemase (EC 5.1.1.18), encoded by vanT [WP_008789816.1] or WP_117768986.1.

trans-4-hydroxy-L-proline degradation I
- 4-Hydroxy-2-oxoglutarate ⇌ glyoxylate + pyruvate in the system. 4-hydroxy-2-oxoglutarate aldolase;4-hydroxy-2-ketoglutarate aldolase (EC 4.1.3.16), encoded by HMPREF0273_RS0108335 [WP_008787197.1] or HMPREF0273_RS0108050 [WP_008787254.1].

di-trans,poly-cis-undecaprenyl phosphate biosynthesis
- 8 isopentenyl diphosphate + (2E,6E)-farnesyl diphosphate → 8 diphosphate + di-trans,octa-cis-undecaprenyl diphosphate in the system. di-trans,poly-cis-decaprenyl diphosphate:isopentenyl-diphosphate undecaprenylcistransferase (EC 2.5.1.31), encoded by HMPREF0273_RS0101490 [WP_008789731.1].
- di-trans,octa-cis-undecaprenyl diphosphate + H2O → di-trans,octa-cis-undecaprenyl phosphate + H+ + phosphate in the system. undecaprenyl pyrophosphate phosphatase (EC 3.6.1.27), encoded by HMPREF0273_RS0114550 [WP_008788114.1] or HMPREF0273_RS0100845 [WP_008789601.1].

peptidoglycan biosynthesis IV (Enterococcus faecium)
- UDP-N-acetyl-alpha-D-muramoyl-L-alanyl-gamma-D-glutamyl-L-lysyl-D-alanyl-D-alanine + di-trans,octa-cis-undecaprenyl phosphate ⇌ undecaprenyl-diphospho-N-acetylmuramoyl-L-alanyl-gamma-D-glutamyl-L-lysyl- D-alanyl-D-alanine + UMP in the system. UDP-N-acetylmuramoyl-L-alanyl-D-glutamyl-meso-2,6-diaminopimelyl-D-alanyl-D-alanine:di-trans,poly-cis-undecaprenyl phosphate phospho-N-acetylmuramoyl-pentapeptide-transferase (EC 2.7.8.13), encoded by mraY [WP_008790431.1].

fatty acid biosynthesis initiation II
- acetyl-CoA + Acyl carrier protein ⇌ Acetyl-ACP + CoA in the system. [acyl-carrier-protein] S-acetyltransferase;acetyl CoA:ACP transacylase;acetyl-CoA:ACP transacylase (EC 2.3.1.86, 2.3.1.85, 2.3.1.38), encoded by HMPREF0273_RS0115435 [WP_008788295.1].

superpathway of fatty acid biosynthesis initiation (E. coli)
- acetyl-CoA + Acyl carrier protein ⇌ Acetyl-ACP + CoA in the system. [acyl-carrier-protein] S-acetyltransferase;acetyl CoA:ACP transacylase;acetyl-CoA:ACP transacylase (EC 2.3.1.86, 2.3.1.85, 2.3.1.38), encoded by HMPREF0273_RS0115435 [WP_008788295.1].

gondoate biosynthesis (anaerobic)
- 2E-11Z-icosa-2-11-dienoyl-ACPs + NADH + H+ → 11Z-icos-11-enoyl-ACPs + NAD+ in the system. (2E,11Z)-icosa-2,11-dienoyl-[acp] reductase (EC 1.3.1.9), encoded by fabK [WP_029158251.1].

NADH repair
- (R)-NADHX → (S)-NADHX in the system. NADHX epimerase (EC 5.1.99.6), encoded by WP_117598767.1. PMID 21994945.

pyruvate decarboxylation to acetyl CoA
- NAD+ + Pyruvate-dehydrogenase-dihydrolipoate → NADH + H+ + Pyruvate-dehydrogenase-lipoate in the system. dihydrolipoamide dehydrogenase;lipoate acetyltransferase N6-(dihydrolipoyl)lysine:NAD+ oxidoreductase;dihydrolipoyl dehydrogenase (EC 1.8.1.4), encoded by HMPREF0273_RS0103800 [WP_008790497.1]. PMID 13767908, 13471525, 16746974, 10966480.

5-oxo-L-proline metabolism
- Protein-N-terminal-5-oxo-prolines + H2O → 5-oxo-L-proline + N-Terminal amino acid in the system. pyroglutamyl-peptidase;pyroglutamyl-peptidase I (EC 3.4.19.3), encoded by WP_054325108.1.

stearate biosynthesis II (bacteria and plants)
- 3-Oxostearoyl-[acp] + NADPH + H+ → NADP+ + O-(S-3R-hydroxyoctadecanoylpantetheine-4'-phosphoryl)-L-serine residue in the system. (R)-3-hydroxystearoyl-[acyl-carrier-protein]:NADP+ oxidoreductase;(R)-3-hydroxystearoyl-[acp] reductase (EC 2.3.1.86, 1.1.1.100), encoded by fabG [WP_008788299.1].

stearate biosynthesis III (fungi)
- 3-Oxostearoyl-[acp] + NADPH + H+ → NADP+ + O-(S-3R-hydroxyoctadecanoylpantetheine-4'-phosphoryl)-L-serine residue in the system. (R)-3-hydroxystearoyl-[acyl-carrier-protein]:NADP+ oxidoreductase;(R)-3-hydroxystearoyl-[acp] reductase (EC 2.3.1.86, 1.1.1.100), encoded by fabG [WP_008788299.1].

iso-bile acids biosynthesis II
- lithocholate + NADP+ → 3-dehydrolithocholate + NADPH + H+ in the system. lithocholate 3alpha-dehydrogenase (EC 1.1.1.392), encoded by HMPREF0273_RS0101435 [WP_008789720.1]. PMID 3458705.
- deoxycholate + NADP+ → 3-dehydrodeoxycholate + NADPH + H+ in the system. deoxycholate 3alpha-dehydrogenase (EC 1.1.1.392), encoded by HMPREF0273_RS0101435 [WP_008789720.1].

biotin-carboxyl carrier protein assembly
- acetyl-CoA + a [BCCP dimer]-N6-carboxybiotinyl-L-lysine → malonyl-CoA + a [BCCP dimer]-N6-biotinyl-L-lysine in the system. acetyl-CoA carboxyltransferase;acetyl-CoA carboxylase;acetyl-CoA carboxytransferase;acetyl/propionyl-coa carboxylase alpha chain;Biotin carboxylase;acetyl CoA carboxytransferase (EC 2.1.3.15), encoded by accD [WP_008788293.1] or HMPREF0273_RS0115430 [WP_008788294.1].

candicidin biosynthesis
- acetyl-CoA + a [BCCP dimer]-N6-carboxybiotinyl-L-lysine → malonyl-CoA + a [BCCP dimer]-N6-biotinyl-L-lysine in the system. acetyl-CoA carboxyltransferase;acetyl-CoA carboxylase;acetyl-CoA carboxytransferase;acetyl/propionyl-coa carboxylase alpha chain;Biotin carboxylase;acetyl CoA carboxytransferase (EC 2.1.3.15), encoded by accD [WP_008788293.1] or HMPREF0273_RS0115430 [WP_008788294.1].

fatty acid biosynthesis (plant mitochondria)
- Acyl carrier protein + malonyl-CoA → CoA + Malonyl-acyl-carrierprotein- in the system. malonyl CoA-acyl carrier protein transacylase;[acyl-carrier-protein] S-malonyltransferase;[acp] S-malonyltransferase;malonyl-CoA:ACP transacylase;[acyl-carrier protein] S-malonyltransferase;malonyl CoA-acyl carrier protein transacylase, mitochondrial;malonyl-CoA:[acyl-carrier protein] S-malonyltransferase (EC 2.3.1.86, 2.3.1.85, 2.3.1.39), encoded by fabD [WP_008788298.1].

octanoyl-[acyl-carrier protein] biosynthesis (mitochondria, yeast)
- Acyl carrier protein + malonyl-CoA → CoA + Malonyl-acyl-carrierprotein- in the system. malonyl CoA-acyl carrier protein transacylase;[acyl-carrier-protein] S-malonyltransferase;[acp] S-malonyltransferase;malonyl-CoA:ACP transacylase;[acyl-carrier protein] S-malonyltransferase;malonyl CoA-acyl carrier protein transacylase, mitochondrial;malonyl-CoA:[acyl-carrier protein] S-malonyltransferase (EC 2.3.1.86, 2.3.1.85, 2.3.1.39), encoded by fabD [WP_008788298.1].
- Acetoacetyl-ACP + NADPH + H+ → Beta-3-hydroxybutyryl-ACPs + NADP+ in the system. acetoacetyl-[acp] reductase;acetoacyl-[acp] reductase;acetoacetyl-[acyl-carrier-protein]:NADPH+ oxidoreductase;acetoacetyl-[acyl-carrier protein] reductase;3-oxoacyl-[acyl-carrier-protein] reductase (EC 2.3.1.86, 2.3.1.85, 1.1.1.100), encoded by fabG [WP_008788299.1].

peptidoglycan biosynthesis V (beta-lactam resistance)
- UDP-N-acetyl-alpha-D-muramoyl-L-alanyl-gamma-D-glutamyl-L-lysyl-D-alanyl-D-alanine + H2O → UDP-N-acetyl-alpha-D-muramoyl-L-alanyl-gamma-D-glutamyl-L-lysyl-D-alanine + D-alanine in the system. D-alanyl-D-alanine carboxypeptidase (EC 3.4.17.14), encoded by WP_008788798.1 or HMPREF0273_RS0111605 [WP_008789264.1] or HMPREF0273_RS0101940 [WP_008789817.1] or WP_117599069.1.

vancomycin resistance I
- D-alanyl-D-alanine + H2O → 2 D-alanine in the system. D-alanyl-D-alanine dipeptidase;D,D-dipeptidase (EC 3.4.13.22), encoded by HMPREF0273_RS0101925 [WP_008789814.1].

guadinomine B biosynthesis
- ATP + L-serine + ACP → AMP + diphosphate + Seryl-Seryl-Carrier-Proteins in the system. L-serine--[seryl-carrier protein] ligase;L-serine--[L-seryl-carrier protein] ligase, encoded by HMPREF0273_RS0110400 [WP_008789042.1].

zwittermicin A biosynthesis
- ATP + L-serine + ACP → AMP + diphosphate + Seryl-Seryl-Carrier-Proteins in the system. L-serine--[seryl-carrier protein] ligase;L-serine--[L-seryl-carrier protein] ligase, encoded by HMPREF0273_RS0110400 [WP_008789042.1].

chondroitin sulfate degradation I (bacterial)
- 4-deoxy-beta-D-gluc-4-enuronosyl-(1,3)-N-acetyl-D-galactosamine + H2O → 4-deoxy-L-threo-hex-4-enopyranuronate + N-acetyl-D-galactosamine in the system. 3-(4-deoxy-beta-D-gluc-4-enuronosyl)-N-acetyl-D-glucosamine hydrolase;unsaturated chondroitin disaccharide hydrolase (EC 3.2.1.179), encoded by HMPREF0273_RS0108295 [WP_008787205.1].
- 4-deoxy-beta-D-gluc-4-enuronosyl-(1,3)-N-acetyl--D-galactosamine 6-sulfate + H2O → N-acetyl-D-galactosamine 6-O-sulfate + 4-deoxy-L-threo-hex-4-enopyranuronate in the system. unsaturated chondroitin 6-sulfate disaccharide hydrolase (EC 3.2.1.180), encoded by HMPREF0273_RS0108295 [WP_008787205.1].

dermatan sulfate degradation I (bacterial)
- 4-deoxy-beta-D-gluc-4-enuronosyl-(1,3)-N-acetyl-D-galactosamine + H2O → 4-deoxy-L-threo-hex-4-enopyranuronate + N-acetyl-D-galactosamine in the system. 3-(4-deoxy-beta-D-gluc-4-enuronosyl)-N-acetyl-D-glucosamine hydrolase;unsaturated chondroitin disaccharide hydrolase (EC 3.2.1.179), encoded by HMPREF0273_RS0108295 [WP_008787205.1].

L-glutamate degradation VII (to butanoate)
- CoA + 2 Oxidized-ferredoxins + pyruvate ⇌ acetyl-CoA + CO2 + H+ + 2 Reduced-ferredoxins in the system. pyruvate synthase;pyruvate:ferredoxin oxidoreductase;pyruvate ferredoxin oxidoreductase;pyruvate-ferredoxin oxidoreductase (EC 1.2.7.1), encoded by WP_117768902.1.

isopropanol biosynthesis (engineered)
- CoA + 2 Oxidized-ferredoxins + pyruvate ⇌ acetyl-CoA + CO2 + H+ + 2 Reduced-ferredoxins in the system. pyruvate synthase;pyruvate:ferredoxin oxidoreductase;pyruvate ferredoxin oxidoreductase;pyruvate-ferredoxin oxidoreductase (EC 1.2.7.1), encoded by WP_117768902.1.

pyruvate fermentation to acetate I
- CoA + 2 Oxidized-ferredoxins + pyruvate ⇌ acetyl-CoA + CO2 + H+ + 2 Reduced-ferredoxins in the system. pyruvate synthase;pyruvate:ferredoxin oxidoreductase;pyruvate ferredoxin oxidoreductase;pyruvate-ferredoxin oxidoreductase (EC 1.2.7.1), encoded by WP_117768902.1.

pyruvate fermentation to acetate III
- CoA + 2 Oxidized-ferredoxins + pyruvate ⇌ acetyl-CoA + CO2 + H+ + 2 Reduced-ferredoxins in the system. pyruvate synthase;pyruvate:ferredoxin oxidoreductase;pyruvate ferredoxin oxidoreductase;pyruvate-ferredoxin oxidoreductase (EC 1.2.7.1), encoded by WP_117768902.1.

pyruvate fermentation to acetate VI
- CoA + 2 Oxidized-ferredoxins + pyruvate ⇌ acetyl-CoA + CO2 + H+ + 2 Reduced-ferredoxins in the system. pyruvate synthase;pyruvate:ferredoxin oxidoreductase;pyruvate ferredoxin oxidoreductase;pyruvate-ferredoxin oxidoreductase (EC 1.2.7.1), encoded by WP_117768902.1.

pyruvate fermentation to acetate VII
- CoA + 2 Oxidized-ferredoxins + pyruvate ⇌ acetyl-CoA + CO2 + H+ + 2 Reduced-ferredoxins in the system. pyruvate synthase;pyruvate:ferredoxin oxidoreductase;pyruvate ferredoxin oxidoreductase;pyruvate-ferredoxin oxidoreductase (EC 1.2.7.1), encoded by WP_117768902.1.

pyruvate fermentation to acetone
- CoA + 2 Oxidized-ferredoxins + pyruvate ⇌ acetyl-CoA + CO2 + H+ + 2 Reduced-ferredoxins in the system. pyruvate synthase;pyruvate:ferredoxin oxidoreductase;pyruvate ferredoxin oxidoreductase;pyruvate-ferredoxin oxidoreductase (EC 1.2.7.1), encoded by WP_117768902.1.

pyruvate fermentation to butanoate
- CoA + 2 Oxidized-ferredoxins + pyruvate ⇌ acetyl-CoA + CO2 + H+ + 2 Reduced-ferredoxins in the system. pyruvate synthase;pyruvate:ferredoxin oxidoreductase;pyruvate ferredoxin oxidoreductase;pyruvate-ferredoxin oxidoreductase (EC 1.2.7.1), encoded by WP_117768902.1.
- NAD+ + (S)-3-hydroxybutanoyl-CoA ⇌ acetoacetyl-CoA + NADH + H+ in the system. (S)-3-hydroxybutyryl-CoA dehydrogenase;hydroxybutyryl-coA dehydrogenase;(S)-3-hydroxybutanoyl-CoA dehydrogeanse (EC 1.1.1.35), encoded by HMPREF0273_RS0110580 [WP_008789079.1].

pyruvate fermentation to hexanol (engineered)
- CoA + 2 Oxidized-ferredoxins + pyruvate ⇌ acetyl-CoA + CO2 + H+ + 2 Reduced-ferredoxins in the system. pyruvate synthase;pyruvate:ferredoxin oxidoreductase;pyruvate ferredoxin oxidoreductase;pyruvate-ferredoxin oxidoreductase (EC 1.2.7.1), encoded by WP_117768902.1.
- NAD+ + (S)-3-hydroxybutanoyl-CoA ⇌ acetoacetyl-CoA + NADH + H+ in the system. (S)-3-hydroxybutyryl-CoA dehydrogenase;hydroxybutyryl-coA dehydrogenase;(S)-3-hydroxybutanoyl-CoA dehydrogeanse (EC 1.1.1.35), encoded by HMPREF0273_RS0110580 [WP_008789079.1].

reductive monocarboxylic acid cycle
- CoA + 2 Oxidized-ferredoxins + pyruvate ⇌ acetyl-CoA + CO2 + H+ + 2 Reduced-ferredoxins in the system. pyruvate synthase;pyruvate:ferredoxin oxidoreductase;pyruvate ferredoxin oxidoreductase;pyruvate-ferredoxin oxidoreductase (EC 1.2.7.1), encoded by WP_117768902.1.

methanofuran biosynthesis
- (5-formylfuran-3-yl)methyl phosphate + L-alanine → [5-(aminomethyl)furan-3-yl]methyl phosphate + pyruvate in the system. 2-furaldehyde phosphate aminotransferase (EC 2.6.1.108), encoded by WP_117598839.1.

thioredoxin pathway
- NADPH + Ox-Thioredoxin + H+ → NADP+ + Red-Thioredoxin in the system. thioredoxin reductase (EC 1.8.1.9), encoded by trxB [WP_008789144.1] or HMPREF0273_RS0115000 [WP_017144143.1] or WP_117769013.1.

3-dehydroquinate biosynthesis I
- 3-deoxy-D-arabino-heptulosonate 7-phosphate → 3-dehydroquinate + phosphate in the system. 3-dehydroquinate synthase (EC 4.2.3.4), encoded by aroB [WP_008788221.1].

gallate biosynthesis
- 3-dehydroquinate ⇌ 3-dehydroshikimate + H2O in the system. 3-dehydroquinate dehydratase (EC 4.2.1.10), encoded by aroD [WP_008787598.1].

quinate degradation I
- 3-dehydroquinate ⇌ 3-dehydroshikimate + H2O in the system. 3-dehydroquinate dehydratase (EC 4.2.1.10), encoded by aroD [WP_008787598.1].

quinate degradation II
- 3-dehydroquinate ⇌ 3-dehydroshikimate + H2O in the system. 3-dehydroquinate dehydratase (EC 4.2.1.10), encoded by aroD [WP_008787598.1].

alpha-dystroglycan glycosylation
- D-ribitol 5-phosphate + CTP + H+ → CDP-ribitol + diphosphate in the system. ribitol-5-phosphate cytidylyltransferase;D-ribitol-5-phosphate cytidylyltransferase (EC 2.7.7.40), encoded by HMPREF0273_RS0104885 [WP_008787863.1].

streptomycin biosynthesis
- CTP + alpha-D-glucopyranose 1-phosphate + H+ ⇌ CDP-alpha-D-glucose + diphosphate in the system. alpha-D-glucose-1-phosphate cytidylyltransferase (EC 2.7.7.33), encoded by WP_117769199.1.
- alpha-D-glucopyranose 1-phosphate ⇌ D-glucose-6-phosphate in the system. phosphoglucomutase;alpha-phosphoglucomutase (EC 5.4.2.2), encoded by WP_117768927.1.

juvenile hormone III biosynthesis I
- (2E,6E)-farnesyl diphosphate + H2O → (2E,6E)-farnesyl phosphate + H+ + phosphate in the system. farnesyl diphosphate phosphohydrolase;farnesyl diphosphate phosphatase (EC 3.6.1.68), encoded by HMPREF0273_RS0114550 [WP_008788114.1] or HMPREF0273_RS0100845 [WP_008789601.1]. PMID 19168029.

L-phenylalanine degradation III
- 2-phenylethanol + NAD+ ⇌ NADH + phenylacetaldehyde + H+ in the system. 2-phenylethanol:NAD+ oxidoreductase;2-phenylethanol oxidoreductase;2-phenylethanol dehydrogenase;phenylacetaldehyde reductase (EC 1.1.1.1), encoded by HMPREF0273_RS0115045 [WP_017144145.1]. PMID 12499363.

phenylethanol biosynthesis
- 2-phenylethanol + NAD+ ⇌ NADH + phenylacetaldehyde + H+ in the system. 2-phenylethanol:NAD+ oxidoreductase;2-phenylethanol oxidoreductase;2-phenylethanol dehydrogenase;phenylacetaldehyde reductase (EC 1.1.1.1), encoded by HMPREF0273_RS0115045 [WP_017144145.1]. PMID 12499363.

L-isoleucine degradation II
- 2-methylbutanal + NADH + H+ → 2-methylbutanol + NAD+ in the system. 2-methylbutanol:NAD+ oxidoreductase;2-methylbutanol dehydrogenase (EC 1.1.1.1), encoded by HMPREF0273_RS0115045 [WP_017144145.1].

3-methylbutanol biosynthesis (engineered)
- 3-methylbutanol + NAD+ ⇌ 3-methylbutanal + NADH + H+ in the system. 3-methylbutanol dehydrogenase;3-methlbutanol dehydrogenase;3-methylbutanol:NAD+ oxidoreductase;3-methylbutanal dehydrogenase (EC 1.1.1.1), encoded by HMPREF0273_RS0115045 [WP_017144145.1]. PMID 9341119.

L-leucine degradation III
- 3-methylbutanol + NAD+ ⇌ 3-methylbutanal + NADH + H+ in the system. 3-methylbutanol dehydrogenase;3-methlbutanol dehydrogenase;3-methylbutanol:NAD+ oxidoreductase;3-methylbutanal dehydrogenase (EC 1.1.1.1), encoded by HMPREF0273_RS0115045 [WP_017144145.1]. PMID 9341119.

L-valine degradation II
- isobutanol + NAD+ ⇌ isobutanal + NADH + H+ in the system. isobutanol:NAD+ oxidoreductase;isobutanol dehydrogenase (EC 1.1.1.1), encoded by HMPREF0273_RS0115045 [WP_017144145.1].

sulfur reduction III
- S0 + NADH-P-OR-NOP + H+ → hydrogen sulfide + NAD(P)+ in the system. NAD(P)H sulfur oxidoreductase (EC 1.8.1.18), encoded by WP_054325463.1.

(R)- and (S)-3-hydroxybutanoate biosynthesis (engineered)
- NAD+ + (S)-3-hydroxybutanoyl-CoA ⇌ acetoacetyl-CoA + NADH + H+ in the system. (S)-3-hydroxybutyryl-CoA dehydrogenase;hydroxybutyryl-coA dehydrogenase;(S)-3-hydroxybutanoyl-CoA dehydrogeanse (EC 1.1.1.35), encoded by HMPREF0273_RS0110580 [WP_008789079.1].

2-methylpropene degradation
- NAD+ + (S)-3-hydroxybutanoyl-CoA ⇌ acetoacetyl-CoA + NADH + H+ in the system. (S)-3-hydroxybutyryl-CoA dehydrogenase;hydroxybutyryl-coA dehydrogenase;(S)-3-hydroxybutanoyl-CoA dehydrogeanse (EC 1.1.1.35), encoded by HMPREF0273_RS0110580 [WP_008789079.1].

L-glutamate degradation V (via hydroxyglutarate)
- NAD+ + (S)-3-hydroxybutanoyl-CoA ⇌ acetoacetyl-CoA + NADH + H+ in the system. (S)-3-hydroxybutyryl-CoA dehydrogenase;hydroxybutyryl-coA dehydrogenase;(S)-3-hydroxybutanoyl-CoA dehydrogeanse (EC 1.1.1.35), encoded by HMPREF0273_RS0110580 [WP_008789079.1].

crotonate fermentation (to acetate and cyclohexane carboxylate)
- NAD+ + (S)-3-hydroxybutanoyl-CoA ⇌ acetoacetyl-CoA + NADH + H+ in the system. (S)-3-hydroxybutyryl-CoA dehydrogenase;hydroxybutyryl-coA dehydrogenase;(S)-3-hydroxybutanoyl-CoA dehydrogeanse (EC 1.1.1.35), encoded by HMPREF0273_RS0110580 [WP_008789079.1].

glutaryl-CoA degradation
- NAD+ + (S)-3-hydroxybutanoyl-CoA ⇌ acetoacetyl-CoA + NADH + H+ in the system. (S)-3-hydroxybutyryl-CoA dehydrogenase;hydroxybutyryl-coA dehydrogenase;(S)-3-hydroxybutanoyl-CoA dehydrogeanse (EC 1.1.1.35), encoded by HMPREF0273_RS0110580 [WP_008789079.1].

methyl tert-butyl ether degradation
- NAD+ + (S)-3-hydroxybutanoyl-CoA ⇌ acetoacetyl-CoA + NADH + H+ in the system. (S)-3-hydroxybutyryl-CoA dehydrogenase;hydroxybutyryl-coA dehydrogenase;(S)-3-hydroxybutanoyl-CoA dehydrogeanse (EC 1.1.1.35), encoded by HMPREF0273_RS0110580 [WP_008789079.1].
- tert-butyl formate + H2O → tert-butyl alcohol + formate + H+ in the system. tert-butyl formate deformylase, encoded by HMPREF0273_RS0115885 [WP_008788385.1]. PMID 23116604.

tetrapyrrole biosynthesis I (from glutamate)
- ATP + L-glutamate + GLT-tRNAs → AMP + Charged-GLT-tRNAs + diphosphate in the system. glutamatemdashtRNA ligase;glutamyl-tRNAGlu synthetase (EC 6.1.1.17), encoded by gltX [WP_008787490.1] or gltX [WP_008789231.1].